A KEGG organism pathway
Organism: Stenotrophomonas maltophilia JV3 (Prokaryotes > Bacteria > other Gammaproteobacteria > Stenotrophomonas)
Genes are placed on KEGG's reference pathway by orthology. The organism may not use every step.

[Genes]
* BurJV3_0850: DNA polymerase III, epsilon subunit [K02342; EC 2.7.7.7]
* BurJV3_1241: DNA polymerase III, alpha subunit [K02337; EC 2.7.7.7]
* BurJV3_0877: DNA polymerase III, subunits gamma and tau [K02343; EC 2.7.7.7]
* BurJV3_0898: DNA polymerase III subunit delta' [K02341; EC 2.7.7.7]
* BurJV3_2943: DNA polymerase III, delta subunit [K02340; EC 2.7.7.7]
* BurJV3_0548: DNA polymerase III chi subunit HolC [K02339; EC 2.7.7.7]
* BurJV3_0002: DNA polymerase III, beta subunit [K02338; EC 2.7.7.7]
* BurJV3_1445: DnaB domain protein helicase domain protein [K02314; EC 5.6.2.3]
* BurJV3_2654: replicative DNA helicase [K02314; EC 5.6.2.3]
* BurJV3_0352: DNA primase [K02316; EC 2.7.7.101]
* BurJV3_1024: single-strand binding protein [K03111]
* BurJV3_0849: Ribonuclease H [K03469; EC 3.1.26.4]
* BurJV3_1242: Ribonuclease H [K03470; EC 3.1.26.4]
* BurJV3_3985: DNA polymerase I [K02335; EC 2.7.7.7]
* BurJV3_2595: DNA ligase [K01972; EC 6.5.1.2]

Name of this pathway: DNA replication - Stenotrophomonas maltophilia JV3
KEGG pathway buj03030
Class: Genetic Information Processing > Replication and repair
